One subsystem of BiGGr 562_58460, a genome-scale metabolic model of Escherichia coli (genome 562.58460): 132 reactions and 101 genes.
The model file names no subsystems; reactions are grouped by the subsystem or pathway that their identifiers have in BiGG, VMH, KEGG or MetaCyc, so a group may be only a fragment of its pathway.

- N-Acetylmuramate [extracellular space] -> N-Acetylmuramate [periplasm]. N-acetylmuramate transport via diffusion (extracellular to periplasm), encoded by OEPKEBMM_03523 or OEPKEBMM_02786 or OEPKEBMM_02371 or OEPKEBMM_01445.
- N-Acetylmuramate [periplasm] + phosphonatoenolpyruvate [cytosol] -> N-acetyl-beta-muramate 6-phosphate [cytosol] + pyruvate [cytosol]. N-acetylmuramate transport via PEP:Pyr PTS (periplasm), encoded by OEPKEBMM_01257 and OEPKEBMM_01258 and OEPKEBMM_01259 and OEPKEBMM_01246.
- nitrate [periplasm] + ubiquinol-8 [cytosol] -> H2O [periplasm] + nitrite [periplasm] + ubiquinone-8 [cytosol]. Nitrate reductase (Ubiquinol-8), encoded by OEPKEBMM_01456 and OEPKEBMM_01459 and OEPKEBMM_01457 and OEPKEBMM_01455 and OEPKEBMM_01458.
- 2 hydron [periplasm] + 3 menaquinol-8 [cytosol] + nitrite [periplasm] -> 2 H2O [periplasm] + 3 menaquinone-8 [cytosol] + ammonium [periplasm]. Nitrite Reductase (Menaquinole-8, periplasm), encoded by OEPKEBMM_04068 and OEPKEBMM_04067 and OEPKEBMM_04066 and OEPKEBMM_04065.
- Periplasmic protein disulfide isomerase I (reduced) [periplasm] + menaquinone-8 [cytosol] -> Periplasmic protein disulfide isomerase I (oxidized) [periplasm] + menaquinol-8 [cytosol]. DsbA protein reoxidation reaction (anaerobic), encoded by OEPKEBMM_02543 and OEPKEBMM_04301.
- 2 hydron [cytosol] + menaquinol-8 [cytosol] + nitrate [cytosol] -> H2O [cytosol] + 2 hydron [periplasm] + menaquinone-8 [cytosol] + nitrite [cytosol]. Nitrate reductase (Menaquinol-8) (periplasm), encoded by (OEPKEBMM_02283 and OEPKEBMM_02282 and OEPKEBMM_02284 and OEPKEBMM_02285) or (OEPKEBMM_02497 and OEPKEBMM_02494 and OEPKEBMM_02495 and OEPKEBMM_02496).
- Coprogen [extracellular space] + hydron [periplasm] -> Coprogen [periplasm] + hydron [cytosol]. Coprogen transport via ton system (extracellular), encoded by OEPKEBMM_02615 and OEPKEBMM_02471 and OEPKEBMM_00714 and OEPKEBMM_00713.
- ATP(4-) [cytosol] + Coprogen [periplasm] + H2O [cytosol] -> ADP(3-) [cytosol] + Coprogen [cytosol] + hydron [cytosol] + phosphate [cytosol]. Coprogen transport via ABC system (periplasm), encoded by OEPKEBMM_03617 and OEPKEBMM_03615 and OEPKEBMM_03616.
- 2 hydron [cytosol] + nitrate [cytosol] + ubiquinol-8 [cytosol] -> H2O [cytosol] + 2 hydron [periplasm] + nitrite [cytosol] + ubiquinone-8 [cytosol]. Nitrate reductase (Ubiquinol-8) (periplasm), encoded by (OEPKEBMM_02283 and OEPKEBMM_02282 and OEPKEBMM_02284 and OEPKEBMM_02285) or (OEPKEBMM_02497 and OEPKEBMM_02494 and OEPKEBMM_02495 and OEPKEBMM_02496).
- Fe-enterobactin [extracellular space] + hydron [periplasm] -> Fe-enterobactin [periplasm] + hydron [cytosol]. Fe-enterobactin transport via ton system (extracellular), encoded by OEPKEBMM_03174 and OEPKEBMM_02471 and OEPKEBMM_00714 and OEPKEBMM_00713.
- ATP(4-) [cytosol] + Fe-enterobactin [periplasm] + H2O [cytosol] -> ADP(3-) [cytosol] + Fe-enterobactin [cytosol] + hydron [cytosol] + phosphate [cytosol]. Fe-enterobactin transport via ABC system (periplasm), encoded by OEPKEBMM_03168 and OEPKEBMM_03165 and OEPKEBMM_03167 and OEPKEBMM_03169.
- hydron [periplasm] + thymidine [periplasm] <-> hydron [cytosol] + thymidine [cytosol]. thymidine transport in via proton symport (periplasm), encoded by GAP.
- adenosine [periplasm] + hydron [periplasm] <-> adenosine [cytosol] + hydron [cytosol]. adenosine transport in via proton symport (periplasm), encoded by GAP.
- cytidine [periplasm] + hydron [periplasm] <-> cytidine [cytosol] + hydron [cytosol]. cytidine transport in via proton symport (periplasm), encoded by GAP.
- Ferroxamine minus Fe(3) [periplasm] + hydron [periplasm] -> Ferroxamine minus Fe(3) [extracellular space] + hydron [cytosol]. Ferroxamine (minus Fe3) secretion (to extracellular), no gene assigned.
- Fe(III)hydoxamate, unloaded [periplasm] + hydron [periplasm] -> Fe(III)hydoxamate, unloaded [extracellular space] + hydron [cytosol]. Fe(III)hydroxamate unloaded secretion (extracellular), no gene assigned.
- Ferroxamine minus Fe(3) [cytosol] + hydron [periplasm] -> Ferroxamine minus Fe(3) [periplasm] + hydron [cytosol]. Ferroxamine (minus Fe3) secretion (to periplasm), no gene assigned.
- Ferrichrome minus Fe(III) [cytosol] + hydron [periplasm] -> Ferrichrome minus Fe(III) [periplasm] + hydron [cytosol]. Ferrichrome (minus Fe) secretion (to periplasm), no gene assigned.
- Ferrichrome minus Fe(III) [periplasm] + hydron [periplasm] -> Ferrichrome minus Fe(III) [extracellular space] + hydron [cytosol]. Ferrichrome (minus Fe) secretion (to extracellular), no gene assigned.
- 2 hydron [periplasm] + nitrite [periplasm] + 3 ubiquinol-8 [cytosol] -> 2 H2O [periplasm] + ammonium [periplasm] + 3 ubiquinone-8 [cytosol]. Nitrite Reductase (Ubiquinole-8, periplasm), encoded by OEPKEBMM_04068 and OEPKEBMM_04067 and OEPKEBMM_04066 and OEPKEBMM_04065.
- N-Acetyl-D-glucosamine(anhydrous)N-Acetylmuramyl-tripeptide [periplasm] + hydron [periplasm] -> N-Acetyl-D-glucosamine(anhydrous)N-Acetylmuramyl-tripeptide [cytosol] + hydron [cytosol]. GlcNAc-anhMurNAc tripeptide transport in via proton symport (periplasm), encoded by OEPKEBMM_03305.
- N-Acetyl-D-glucosamine(anhydrous)N-Acetylmuramyl-tetrapeptide [periplasm] + hydron [periplasm] -> N-Acetyl-D-glucosamine(anhydrous)N-Acetylmuramyl-tetrapeptide [cytosol] + hydron [cytosol]. GlcNAc-anhMurNAc tetrapeptide transport in via proton symport (periplasm), encoded by OEPKEBMM_03305.
- N-Acetyl-D-glucosamine(anhydrous)N-Acetylmuramic acid [periplasm] + hydron [periplasm] -> N-Acetyl-D-glucosamine(anhydrous)N-Acetylmuramic acid [cytosol] + hydron [cytosol]. GlcNAc-anhMurNAc transport in via proton symport (periplasm), encoded by OEPKEBMM_03305.
- Coprogen unloaded (no Fe(III)) [cytosol] + hydron [periplasm] -> Coprogen unloaded (no Fe(III)) [periplasm] + hydron [cytosol]. Coprogen unloaded secretion, no gene assigned.
- Coprogen unloaded (no Fe(III)) [periplasm] + hydron [periplasm] -> Coprogen unloaded (no Fe(III)) [extracellular space] + hydron [cytosol]. Coprogen unloaded secretion (extracellular), no gene assigned.
- Ferrichrome [extracellular space] + hydron [periplasm] -> Ferrichrome [periplasm] + hydron [cytosol]. Ferrichrome transport via ton system (extracellular), encoded by OEPKEBMM_02471 and OEPKEBMM_00714 and OEPKEBMM_00713 and OEPKEBMM_03618.
- ATP(4-) [cytosol] + Ferrichrome [periplasm] + H2O [cytosol] -> ADP(3-) [cytosol] + Ferrichrome [cytosol] + hydron [cytosol] + phosphate [cytosol]. Ferrichrome transport via ABC system (periplasm), encoded by OEPKEBMM_03615 and OEPKEBMM_03616 and OEPKEBMM_03617.
- Aerobactin [extracellular space] + hydron [periplasm] -> Aerobactin [periplasm] + hydron [cytosol]. Aerobactin transport via ton system (extracellular), no gene assigned.
- Aerobactin [periplasm] + ATP(4-) [cytosol] + H2O [cytosol] -> ADP(3-) [cytosol] + Aerobactin [cytosol] + hydron [cytosol] + phosphate [cytosol]. Aerobactin transport via ABC system (periplasm), encoded by OEPKEBMM_03617 and OEPKEBMM_03615 and OEPKEBMM_03616.
- Fe(III)hydroxamate [extracellular space] + hydron [periplasm] -> Fe(III)hydroxamate [periplasm] + hydron [cytosol]. Fe(III)hydroxamine transport via ton system (extracellular), encoded by OEPKEBMM_02471 and OEPKEBMM_00714 and OEPKEBMM_00713 and OEPKEBMM_03618.
- ATP(4-) [cytosol] + Fe(III)hydroxamate [periplasm] + H2O [cytosol] -> ADP(3-) [cytosol] + Fe(III)hydroxamate [cytosol] + hydron [cytosol] + phosphate [cytosol]. Ferric-dicitrate transport via ABC system (periplasm), encoded by OEPKEBMM_03617 and OEPKEBMM_03616 and OEPKEBMM_03615.
- Fe(III)hydoxamate, unloaded [cytosol] + hydron [periplasm] -> Fe(III)hydoxamate, unloaded [periplasm] + hydron [cytosol]. Fe(III)hydroxamate unloaded secretion, no gene assigned.
- Ferric 2,3-dihydroxybenzoylserine [extracellular space] + hydron [periplasm] -> Ferric 2,3-dihydroxybenzoylserine [periplasm] + hydron [cytosol]. Ferric 2,3-dihydroxybenzoylserine transport via ton system (extracellular), encoded by (OEPKEBMM_02471 and OEPKEBMM_00714 and OEPKEBMM_00713 and OEPKEBMM_02953) or (OEPKEBMM_02471 and OEPKEBMM_00714 and OEPKEBMM_00713 and OEPKEBMM_01505).
- Generic ferrioxamine-Fe-III [extracellular space] + hydron [periplasm] -> Generic ferrioxamine-Fe-III [periplasm] + hydron [cytosol]. Ferroxamine transport via ton system (extracellular), encoded by OEPKEBMM_03618 and OEPKEBMM_02471 and OEPKEBMM_00714 and OEPKEBMM_00713.
- ATP(4-) [cytosol] + Generic ferrioxamine-Fe-III [periplasm] + H2O [cytosol] -> ADP(3-) [cytosol] + Generic ferrioxamine-Fe-III [cytosol] + hydron [cytosol] + phosphate [cytosol]. Ferroxamine transport via ABC system (periplasm), encoded by OEPKEBMM_03616 and OEPKEBMM_03615 and OEPKEBMM_03617.
- 2,3-diaminopropionate [periplasm] + hydron [periplasm] -> 2,3-diaminopropionate [cytosol] + hydron [cytosol]. 2,3-diaminopropionate transport in via proton symport, no gene assigned.
- Fusidic acid [periplasm] + hydron [periplasm] -> Fusidic acid [extracellular space] + hydron [cytosol]. Fusidic acid transport via TolC system, encoded by (OEPKEBMM_03276 and OEPKEBMM_00687 and OEPKEBMM_03277) or (OEPKEBMM_03276 and OEPKEBMM_00687 and OEPKEBMM_01214).
- Fusidic acid [extracellular space] <-> Fusidic acid [periplasm]. Fusidic acid transport via diffusion (extracellular to periplasm), encoded by OEPKEBMM_01445 or OEPKEBMM_02786 or OEPKEBMM_02371 or OEPKEBMM_03523.
- hydron [periplasm] + 3H-indole [periplasm] -> hydron [cytosol] + 3H-indole [cytosol]. Indole transport via proton symport, irreversible (periplasm), encoded by OEPKEBMM_00580.
- hydron [periplasm] + 1-O-methyl-Beta-D-glucuronate [periplasm] -> hydron [cytosol] + 1-O-methyl-Beta-D-glucuronate [cytosol]. 1-O-methyl-Beta-D-glucuronate transport via proton symport (periplasm), encoded by OEPKEBMM_02091.
- Fe(III)dicitrate [extracellular space] + hydron [periplasm] -> Fe(III)dicitrate [periplasm] + hydron [cytosol]. Ferric-dicitrate transport via ton system (extracellular), encoded by GAP.
- ATP(4-) [cytosol] + Fe(III)dicitrate [periplasm] + H2O [cytosol] -> ADP(3-) [cytosol] + 2 citrate(3-) [cytosol] + iron(3+) [cytosol] + hydron [cytosol] + phosphate [cytosol]. Iron transport from ferric-dicitrate via ABC system (periplasm), encoded by GAP.
- menaquinol-8 [cytosol] + nitrate [periplasm] -> H2O [periplasm] + menaquinone-8 [cytosol] + nitrite [periplasm]. Nitrate reductase (Menaquinol-8) (periplasm), encoded by OEPKEBMM_01455 and OEPKEBMM_01458 and OEPKEBMM_01459.
- L-ascorbic acid [periplasm] + phosphonatoenolpyruvate [cytosol] -> L-ascorbate-6-phosphate [cytosol] + pyruvate [cytosol]. L-ascorbate transport via PEP:Pyr PTS (periplasm), encoded by OEPKEBMM_03943 and OEPKEBMM_03945 and OEPKEBMM_01259 and OEPKEBMM_01258 and OEPKEBMM_03944.
- Maltotriose [extracellular space] -> Maltotriose [periplasm]. Maltotriose transport via diffusion (extracellular to periplasm) irreversible, encoded by OEPKEBMM_04116.
- ATP(4-) [cytosol] + H2O [cytosol] + Maltotriose [periplasm] -> ADP(3-) [cytosol] + hydron [cytosol] + Maltotriose [cytosol] + phosphate [cytosol]. Maltotriose transport via ABC system (periplasm), encoded by OEPKEBMM_04119 and OEPKEBMM_04117 and OEPKEBMM_04120 and OEPKEBMM_04121.
- Maltotetraose [extracellular space] -> Maltotetraose [periplasm]. MaltotetraoseMaltotriose transport via diffusion (extracellular to periplasm) irreversible, encoded by OEPKEBMM_04116.
- ATP(4-) [cytosol] + H2O [cytosol] + Maltotetraose [periplasm] -> ADP(3-) [cytosol] + hydron [cytosol] + Maltotetraose [cytosol] + phosphate [cytosol]. Maltotetraose transport via ABC system (periplasm), encoded by OEPKEBMM_04120 and OEPKEBMM_04121 and OEPKEBMM_04119 and OEPKEBMM_04117.
- Maltopentaose [extracellular space] -> Maltopentaose [periplasm]. MaltopentaoseMaltotriose transport via diffusion (extracellular to periplasm) irreversible, encoded by OEPKEBMM_04116.
- ATP(4-) [cytosol] + H2O [cytosol] + Maltopentaose [periplasm] -> ADP(3-) [cytosol] + hydron [cytosol] + Maltopentaose [cytosol] + phosphate [cytosol]. Maltopentaose transport via ABC system (periplasm), encoded by OEPKEBMM_04117 and OEPKEBMM_04121 and OEPKEBMM_04120 and OEPKEBMM_04119.
- Thiosulfate [extracellular space] <-> Thiosulfate [periplasm]. Thiosulfate transport via diffusion (extracellular to periplasm), encoded by OEPKEBMM_03523 or OEPKEBMM_02786 or OEPKEBMM_02371 or OEPKEBMM_01445.
- ATP(4-) [cytosol] + H2O [cytosol] + Thiosulfate [periplasm] -> ADP(3-) [cytosol] + hydron [cytosol] + phosphate [cytosol] + Thiosulfate [cytosol]. Thiosulfate transport via ABC system (periplasm), encoded by (OEPKEBMM_01252 and OEPKEBMM_01253 and OEPKEBMM_01251 and OEPKEBMM_04238) or (OEPKEBMM_01253 and OEPKEBMM_01250 and OEPKEBMM_01251 and OEPKEBMM_01252).
- ATP(4-) [cytosol] + H2O [cytosol] + Cold adapted KDO(2)-lipid (A) [cytosol] -> ADP(3-) [cytosol] + hydron [cytosol] + Cold adapted KDO(2)-lipid (A) [periplasm] + phosphate [cytosol]. Lipid (cold) A transport via ABC system (periplasm), encoded by OEPKEBMM_02801.
- ATP(4-) [cytosol] + H2O [cytosol] + Cold adapted KDO(2)-lipid (A) [periplasm] -> ADP(3-) [cytosol] + hydron [cytosol] + Cold adapted KDO(2)-lipid (A) [extracellular space] + phosphate [cytosol]. Cold lipid A transport via ABC system (periplasm to extracellular), encoded by OEPKEBMM_03876 and OEPKEBMM_03877 and OEPKEBMM_00542 and OEPKEBMM_00540 and OEPKEBMM_00541 and OEPKEBMM_03708 and OEPKEBMM_03116.
- D-Methionine [extracellular space] <-> D-Methionine [periplasm]. D-methionine transport via diffusion (extracellular to periplasm), encoded by OEPKEBMM_03523 or OEPKEBMM_02786 or OEPKEBMM_02371 or OEPKEBMM_01445.
- ATP(4-) [cytosol] + H2O [cytosol] + D-Methionine [periplasm] -> ADP(3-) [cytosol] + hydron [cytosol] + D-Methionine [cytosol] + phosphate [cytosol]. D-methionine transport via ABC system (periplasm), encoded by OEPKEBMM_03569 and OEPKEBMM_03568 and OEPKEBMM_03570.
- 1,4-alpha-D-glucan [extracellular space] -> 1,4-alpha-D-glucan [periplasm]. 1,4-alpha-D-glucan transport via diffusion (extracellular to periplasm) irreversible, encoded by OEPKEBMM_04116.
- 1,4-alpha-D-glucan [periplasm] + ATP(4-) [cytosol] + H2O [cytosol] -> 1,4-alpha-D-glucan [cytosol] + ADP(3-) [cytosol] + hydron [cytosol] + phosphate [cytosol]. 1,4-alpha-D-glucan transport via ABC system (periplasm), encoded by OEPKEBMM_04121 and OEPKEBMM_04119 and OEPKEBMM_04117 and OEPKEBMM_04120.
- L-alanine-D-glutamate-meso-2,6-diaminoheptanedioate-D-alanine [extracellular space] <-> L-alanine-D-glutamate-meso-2,6-diaminoheptanedioate-D-alanine [periplasm]. LalaDgluMdapDala (pentapeptide) transport via diffusion (extracellular to periplasm), encoded by OEPKEBMM_03523 or OEPKEBMM_02786 or OEPKEBMM_02371 or OEPKEBMM_01445.
- L-alanine-D-glutamate-meso-2,6-diaminoheptanedioate-D-alanine [periplasm] + ATP(4-) [cytosol] + H2O [cytosol] -> L-alanine-D-glutamate-meso-2,6-diaminoheptanedioate-D-alanine [cytosol] + ADP(3-) [cytosol] + hydron [cytosol] + phosphate [cytosol]. Tetrapeptide (LalaDgluMdapDala) transport via ABC system (periplasm), encoded by (OEPKEBMM_02480 and OEPKEBMM_02476 and OEPKEBMM_02479 and OEPKEBMM_02478 and OEPKEBMM_02477) or (OEPKEBMM_01482 and OEPKEBMM_01479 and OEPKEBMM_01481 and OEPKEBMM_01480).
- L-alanine-D-glutamate-meso-2,6-diaminoheptanedioate [extracellular space] <-> L-alanine-D-glutamate-meso-2,6-diaminoheptanedioate [periplasm]. LalaDgluMdap (tripeptide) transport via diffusion (extracellular to periplasm), encoded by OEPKEBMM_03523 or OEPKEBMM_02786 or OEPKEBMM_02371 or OEPKEBMM_01445.
- L-alanine-D-glutamate-meso-2,6-diaminoheptanedioate [periplasm] + ATP(4-) [cytosol] + H2O [cytosol] -> L-alanine-D-glutamate-meso-2,6-diaminoheptanedioate [cytosol] + ADP(3-) [cytosol] + hydron [cytosol] + phosphate [cytosol]. Tripeptide (LalaDgluMdap) transport via ABC system (periplasm), encoded by (OEPKEBMM_02478 and OEPKEBMM_02476 and OEPKEBMM_02479 and OEPKEBMM_02388 and OEPKEBMM_02477) or (OEPKEBMM_01482 and OEPKEBMM_01479 and OEPKEBMM_01481 and OEPKEBMM_01480) or (OEPKEBMM_02478 and OEPKEBMM_02476 and OEPKEBMM_02477 and OEPKEBMM_02479 and OEPKEBMM_02480).
- N-Acetyl-D-glucosamine(anhydrous)N-Acetylmuramic acid [extracellular space] <-> N-Acetyl-D-glucosamine(anhydrous)N-Acetylmuramic acid [periplasm]. GlcNAc-anhMurNAc transport via diffusion (extracellular to periplasm), encoded by OEPKEBMM_03523 or OEPKEBMM_02786 or OEPKEBMM_02371 or OEPKEBMM_01445.
- Undecaprenyl phosphate-4-amino-4-deoxy-L-arabinose [cytosol] -> Undecaprenyl phosphate-4-amino-4-deoxy-L-arabinose [periplasm]. Transport (cytoplasm to periplasm), encoded by OEPKEBMM_01405 and OEPKEBMM_01406.
- 2-Acyl-sn-glycero-3-phosphoethanolamine (n-C12:0) [periplasm] -> 2-Acyl-sn-glycero-3-phosphoethanolamine (n-C12:0) [cytosol]. 2-Acyl-sn-glycero-3-phosphoethanolamine (n-C12:0) transporter via facilitated diffusion (periplasm), encoded by OEPKEBMM_00871.
- 2-dodecanoyl-sn-glycerol 3-phosphate [periplasm] -> 2-dodecanoyl-sn-glycerol 3-phosphate [cytosol]. 2-Acyl-sn-glycero-3-phosphatidate (n-C12:0) transporter via facilitated diffusion (periplasm), encoded by OEPKEBMM_00871.
- 2-Acyl-sn-glycero-3-phosphoglycerol (n-C18:0) [periplasm] -> 2-Acyl-sn-glycero-3-phosphoglycerol (n-C18:0) [cytosol]. 2-Acyl-sn-glycero-3-phosphoglycerol (n-C18:0) transporter via facilitated diffusion (periplasm), encoded by OEPKEBMM_00871.
- 2-Acyl-sn-glycero-3-phosphoglycerol (n-C14:1) [periplasm] -> 2-Acyl-sn-glycero-3-phosphoglycerol (n-C14:1) [cytosol]. 2-Acyl-sn-glycero-3-phosphoglycerol (n-C14:1) transporter via facilitated diffusion (periplasm), encoded by OEPKEBMM_00871.
- 2-Acyl-sn-glycero-3-phosphoglycerol (n-C16:1) [periplasm] -> 2-Acyl-sn-glycero-3-phosphoglycerol (n-C16:1) [cytosol]. 2-Acyl-sn-glycero-3-phosphoglycerol (n-C16:1) transporter via facilitated diffusion (periplasm), encoded by OEPKEBMM_00871.
- 2-Acyl-sn-glycero-3-phosphoglycerol (n-C18:1) [periplasm] -> 2-Acyl-sn-glycero-3-phosphoglycerol (n-C18:1) [cytosol]. 2-Acyl-sn-glycero-3-phosphoglycerol (n-C18:1) transporter via facilitated diffusion (periplasm), encoded by OEPKEBMM_00871.
- ATP(4-) [cytosol] + H2O [cytosol] + Phosphatidylglycerol (dihexadec-9-enoyl, n-C16:1) [cytosol] -> ADP(3-) [cytosol] + hydron [cytosol] + Phosphatidylglycerol (dihexadec-9-enoyl, n-C16:1) [periplasm] + phosphate [cytosol]. Phosphatidylglycerol transport via ABC system (n-C16:1, periplasm), encoded by OEPKEBMM_02801.
- ATP(4-) [cytosol] + H2O [cytosol] + Phosphatidylglycerophosphate (didodecanoyl, n-C12:0) [cytosol] -> ADP(3-) [cytosol] + hydron [cytosol] + Phosphatidylglycerophosphate (didodecanoyl, n-C12:0) [periplasm] + phosphate [cytosol]. Phosphatidylglycerophosphate transport via ABC system (n-C12:0, periplasm), encoded by OEPKEBMM_02801.
- ATP(4-) [cytosol] + H2O [cytosol] + Phosphatidylglycerophosphate (dihexadec-9-enoyl, n-C16:1) [cytosol] -> ADP(3-) [cytosol] + hydron [cytosol] + Phosphatidylglycerophosphate (dihexadec-9-enoyl, n-C16:1) [periplasm] + phosphate [cytosol]. Phosphatidylglycerophosphate transport via ABC system (n-C16:1, periplasm), encoded by OEPKEBMM_02801.
- ATP(4-) [cytosol] + H2O [cytosol] + Phosphatidylglycerophosphate (dioctadec-11-enoyl, n-C18:1) [cytosol] -> ADP(3-) [cytosol] + hydron [cytosol] + Phosphatidylglycerophosphate (dioctadec-11-enoyl, n-C18:1) [periplasm] + phosphate [cytosol]. Phosphatidylglycerophosphate transport via ABC system (n-C18:1, periplasm), encoded by OEPKEBMM_02801.
- ATP(4-) [cytosol] + H2O [cytosol] + 1,2-didodecanoyl-sn-glycerol 3-phosphate [cytosol] -> ADP(3-) [cytosol] + hydron [cytosol] + 1,2-didodecanoyl-sn-glycerol 3-phosphate [periplasm] + phosphate [cytosol]. Phosphatidate transport via ABC system (n-C12:0, periplasm), encoded by OEPKEBMM_02801.
- ATP(4-) [cytosol] + H2O [cytosol] + 1,2-dioctadec-11-enoyl-sn-glycerol 3-phosphate [cytosol] -> ADP(3-) [cytosol] + hydron [cytosol] + 1,2-dioctadec-11-enoyl-sn-glycerol 3-phosphate [periplasm] + phosphate [cytosol]. Phosphatidate transport via ABC system (n-C18:1, periplasm), encoded by OEPKEBMM_02801.
- 2-Acyl-sn-glycero-3-phosphoglycerol (n-C14:0) [periplasm] -> 2-Acyl-sn-glycero-3-phosphoglycerol (n-C14:0) [cytosol]. 2-Acyl-sn-glycero-3-phosphoglycerol (n-C14:0) transporter via facilitated diffusion (periplasm), encoded by OEPKEBMM_00871.
- 2-Acyl-sn-glycero-3-phosphoglycerol (n-C16:0) [periplasm] -> 2-Acyl-sn-glycero-3-phosphoglycerol (n-C16:0) [cytosol]. 2-Acyl-sn-glycero-3-phosphoglycerol (n-C16:0) transporter via facilitated diffusion (periplasm), encoded by OEPKEBMM_00871.
- ATP(4-) [cytosol] + H2O [cytosol] + Phosphatidylglycerol (dihexadecanoyl, n-C16:0) [cytosol] -> ADP(3-) [cytosol] + hydron [cytosol] + Phosphatidylglycerol (dihexadecanoyl, n-C16:0) [periplasm] + phosphate [cytosol]. Phosphatidylglycerol transport via ABC system (n-C16:0, periplasm), encoded by OEPKEBMM_02801.
- ATP(4-) [cytosol] + H2O [cytosol] + Phosphatidylglycerophosphate (ditetradecanoyl, n-C14:0) [cytosol] -> ADP(3-) [cytosol] + hydron [cytosol] + Phosphatidylglycerophosphate (ditetradecanoyl, n-C14:0) [periplasm] + phosphate [cytosol]. Phosphatidylglycerophosphate transport via ABC system (n-C14:0, periplasm), encoded by OEPKEBMM_02801.
- Maltohexaose [extracellular space] -> Maltohexaose [periplasm]. Maltohexaose transport via diffusion (extracellular to periplasm) irreversible, encoded by OEPKEBMM_04116.
- ATP(4-) [cytosol] + H2O [cytosol] + Maltohexaose [periplasm] -> ADP(3-) [cytosol] + hydron [cytosol] + Maltohexaose [cytosol] + phosphate [cytosol]. Maltohexaose transport via ABC system (periplasm), encoded by OEPKEBMM_04119 and OEPKEBMM_04121 and OEPKEBMM_04120 and OEPKEBMM_04117.
- 2,3-diaminopropionate [extracellular space] <-> 2,3-diaminopropionate [periplasm]. 2,3-diaminopropionate transport via diffusion, encoded by OEPKEBMM_03523 or OEPKEBMM_02786 or OEPKEBMM_02371 or OEPKEBMM_01445.
- 2 undecaprenyldiphospho-N-acetyl-(N-acetylglucosaminyl)muramoyl-L-alanyl-D-gamma-glutamyl-meso-2,6-diaminopimeloyl-D-alanyl-D-alanine(4-) [cytosol] -> 2 hydron [cytosol] + Two linked disacharide pentapeptide murein units (uncrosslinked, middle of chain) [periplasm] + 2 ditrans,polycis-undecaprenyl diphosphate(3-) [cytosol]. Murein polymerizing transglycosylase, encoded by (OEPKEBMM_02647 and OEPKEBMM_03674 and OEPKEBMM_00533) or (OEPKEBMM_00349 and OEPKEBMM_02647 and OEPKEBMM_03674) or (OEPKEBMM_01155 and OEPKEBMM_02647 and OEPKEBMM_03674) or (OEPKEBMM_03619 and OEPKEBMM_02647 and OEPKEBMM_03674).
- Two linked disacharide pentapeptide murein units (uncrosslinked, middle of chain) [periplasm] + undecaprenyldiphospho-N-acetyl-(N-acetylglucosaminyl)muramoyl-L-alanyl-D-gamma-glutamyl-meso-2,6-diaminopimeloyl-D-alanyl-D-alanine(4-) [cytosol] -> hydron [cytosol] + Three linked disacharide pentapeptide murein units (uncrosslinked, middle of chain) [periplasm] + ditrans,polycis-undecaprenyl diphosphate(3-) [cytosol]. Murein polymerizing transglycosylase 2 (three linked units), encoded by (OEPKEBMM_03619 and OEPKEBMM_02647 and OEPKEBMM_03674) or (OEPKEBMM_02647 and OEPKEBMM_03674 and OEPKEBMM_00533) or (OEPKEBMM_00349 and OEPKEBMM_02647 and OEPKEBMM_03674) or (OEPKEBMM_01155 and OEPKEBMM_02647 and OEPKEBMM_03674).
- D-glucopyranose [extracellular space] <-> D-glucopyranose [periplasm]. glucose transport via diffusion (extracellular to periplasm), encoded by OEPKEBMM_03523 or OEPKEBMM_02786 or OEPKEBMM_02371 or OEPKEBMM_01445.
- ATP(4-) [cytosol] + Core oligosaccharide lipid A [cytosol] + H2O [cytosol] -> ADP(3-) [cytosol] + Core oligosaccharide lipid A [periplasm] + hydron [cytosol] + phosphate [cytosol]. Core oligosaccharide lipid A transport via ABC system (periplasm), encoded by OEPKEBMM_02801.
- ATP(4-) [cytosol] + Core oligosaccharide lipid A [periplasm] + H2O [cytosol] -> ADP(3-) [cytosol] + Core oligosaccharide lipid A [extracellular space] + hydron [cytosol] + phosphate [cytosol]. Core oligosaccharide lipid A transport via ABC system (periplasm to extracellular), encoded by OEPKEBMM_03116 and OEPKEBMM_00541 and OEPKEBMM_03876 and OEPKEBMM_00540 and OEPKEBMM_00542 and OEPKEBMM_03708 and OEPKEBMM_03877.
- ATP(4-) [cytosol] + H2O [cytosol] + Phosphatidylethanolamine (ditetradec-7-enoyl, n-C14:1) [cytosol] -> ADP(3-) [cytosol] + hydron [cytosol] + Phosphatidylethanolamine (ditetradec-7-enoyl, n-C14:1) [periplasm] + phosphate [cytosol]. Phosphatidylethanolamine transport via ABC system (n-C14:1, periplasm), encoded by OEPKEBMM_02801.
- ATP(4-) [cytosol] + H2O [cytosol] + Phosphatidylethanolamine (dihexadec-9enoyl, n-C16:1) [cytosol] -> ADP(3-) [cytosol] + hydron [cytosol] + Phosphatidylethanolamine (dihexadec-9enoyl, n-C16:1) [periplasm] + phosphate [cytosol]. Phosphatidylethanolamine transport via ABC system (n-C16:1, periplasm), encoded by OEPKEBMM_02801.
- ATP(4-) [cytosol] + H2O [cytosol] + Phosphatidylglycerol (ditetradecanoyl, n-C14:0) [cytosol] -> ADP(3-) [cytosol] + hydron [cytosol] + Phosphatidylglycerol (ditetradecanoyl, n-C14:0) [periplasm] + phosphate [cytosol]. Phosphatidylglycerol transport via ABC system (n-C14:0, periplasm), encoded by OEPKEBMM_02801.
- ATP(4-) [cytosol] + H2O [cytosol] + Phosphatidylglycerol (ditetradec-7-enoyl, n-C14:1) [cytosol] -> ADP(3-) [cytosol] + hydron [cytosol] + Phosphatidylglycerol (ditetradec-7-enoyl, n-C14:1) [periplasm] + phosphate [cytosol]. Phosphatidylglycerol transport via ABC system (n-C14:1, periplasm), encoded by OEPKEBMM_02801.
- ATP(4-) [cytosol] + H2O [cytosol] + Phosphatidylglycerol (dioctadecanoyl, n-C18:0) [cytosol] -> ADP(3-) [cytosol] + hydron [cytosol] + Phosphatidylglycerol (dioctadecanoyl, n-C18:0) [periplasm] + phosphate [cytosol]. Phosphatidylglycerol transport via ABC system (n-C18:0, periplasm), encoded by OEPKEBMM_02801.
- ATP(4-) [cytosol] + H2O [cytosol] + Phosphatidylglycerol (dioctadec-11-enoyl, n-C18:1) [cytosol] -> ADP(3-) [cytosol] + hydron [cytosol] + Phosphatidylglycerol (dioctadec-11-enoyl, n-C18:1) [periplasm] + phosphate [cytosol]. Phosphatidylglycerol transport via ABC system (n-C18:1, periplasm), encoded by OEPKEBMM_02801.
- ATP(4-) [cytosol] + H2O [cytosol] + Phosphatidylglycerophosphate (ditetradec-7-enoyl, n-C14:1) [cytosol] -> ADP(3-) [cytosol] + hydron [cytosol] + Phosphatidylglycerophosphate (ditetradec-7-enoyl, n-C14:1) [periplasm] + phosphate [cytosol]. Phosphatidylglycerophosphate transport via ABC system (n-C14:1, periplasm), encoded by OEPKEBMM_02801.
- ATP(4-) [cytosol] + H2O [cytosol] + Phosphatidylglycerophosphate (dihexadecanoyl, n-C16:0) [cytosol] -> ADP(3-) [cytosol] + hydron [cytosol] + Phosphatidylglycerophosphate (dihexadecanoyl, n-C16:0) [periplasm] + phosphate [cytosol]. Phosphatidylglycerophosphate transport via ABC system (n-C16:0, periplasm), encoded by OEPKEBMM_02801.
- ATP(4-) [cytosol] + H2O [cytosol] + Phosphatidylglycerophosphate (dioctadecanoyl, n-C18:0) [cytosol] -> ADP(3-) [cytosol] + hydron [cytosol] + Phosphatidylglycerophosphate (dioctadecanoyl, n-C18:0) [periplasm] + phosphate [cytosol]. Phosphatidylglycerophosphate transport via ABC system (n-C18:0, periplasm), encoded by OEPKEBMM_02801.
- ATP(4-) [cytosol] + H2O [cytosol] + Phosphatidylglycerol (didodecanoyl, n-C12:0) [cytosol] -> ADP(3-) [cytosol] + hydron [cytosol] + Phosphatidylglycerol (didodecanoyl, n-C12:0) [periplasm] + phosphate [cytosol]. Phosphatidylglycerol transport via ABC system (n-C12:0, periplasm), encoded by OEPKEBMM_02801.
- ATP(4-) [cytosol] + H2O [cytosol] + Phosphatidylethanolamine (ditetradecanoyl, n-C14:0) [cytosol] -> ADP(3-) [cytosol] + hydron [cytosol] + Phosphatidylethanolamine (ditetradecanoyl, n-C14:0) [periplasm] + phosphate [cytosol]. Phosphatidylethanolamine transport via ABC system (n-C14:0, periplasm), encoded by OEPKEBMM_02801.
- 2-Acyl-sn-glycero-3-phosphoethanolamine (n-C14:1) [periplasm] -> 2-Acyl-sn-glycero-3-phosphoethanolamine (n-C14:1) [cytosol]. 2-Acyl-sn-glycero-3-phosphoethanolamine (n-C14:1) transporter via facilitated diffusion (periplasm), encoded by OEPKEBMM_00871.
- 2-Acyl-sn-glycero-3-phosphoethanolamine (n-C16:1) [periplasm] -> 2-Acyl-sn-glycero-3-phosphoethanolamine (n-C16:1) [cytosol]. 2-Acyl-sn-glycero-3-phosphoethanolamine (n-C16:1) transporter via facilitated diffusion (periplasm), encoded by OEPKEBMM_00871.
- 2-hexadec-9-enoyl-sn-glycerol 3-phosphate [periplasm] -> 2-hexadec-9-enoyl-sn-glycerol 3-phosphate [cytosol]. 2-Acyl-sn-glycero-3-phosphatidate (n-C16:1) transporter via facilitated diffusion (periplasm), encoded by OEPKEBMM_00871.
- 2-octadec-11-enoyl-sn-glycerol 3-phosphate [periplasm] -> 2-octadec-11-enoyl-sn-glycerol 3-phosphate [cytosol]. 2-Acyl-sn-glycero-3-phosphatidate (n-C18:1) transporter via facilitated diffusion (periplasm), encoded by OEPKEBMM_00871.
- 2-Acyl-sn-glycero-3-phosphoglycerol (n-C12:0) [periplasm] -> 2-Acyl-sn-glycero-3-phosphoglycerol (n-C12:0) [cytosol]. 2-Acyl-sn-glycero-3-phosphoglycerol (n-C12:0) transporter via facilitated diffusion (periplasm), encoded by OEPKEBMM_00871.
- ATP(4-) [cytosol] + H2O [cytosol] + 1,2-ditetradec-7-enoyl-sn-glycerol 3-phosphate [cytosol] -> ADP(3-) [cytosol] + hydron [cytosol] + 1,2-ditetradec-7-enoyl-sn-glycerol 3-phosphate [periplasm] + phosphate [cytosol]. Phosphatidate transport via ABC system (n-C14:1, periplasm), encoded by OEPKEBMM_02801.
- ATP(4-) [cytosol] + H2O [cytosol] + 1,2-dihexadec-9-enoyl-sn-glycerol 3-phosphate [cytosol] -> ADP(3-) [cytosol] + hydron [cytosol] + 1,2-dihexadec-9-enoyl-sn-glycerol 3-phosphate [periplasm] + phosphate [cytosol]. Phosphatidate transport via ABC system (n-C16:1, periplasm), encoded by OEPKEBMM_02801.
- ATP(4-) [cytosol] + H2O [cytosol] + 1,2-dioctadecanoyl-sn-glycerol 3-phosphate [cytosol] -> ADP(3-) [cytosol] + hydron [cytosol] + 1,2-dioctadecanoyl-sn-glycerol 3-phosphate [periplasm] + phosphate [cytosol]. Phosphatidate transport via ABC system (n-C18:0, periplasm), encoded by OEPKEBMM_02801.
- ATP(4-) [cytosol] + H2O [cytosol] + Phosphatidylethanolamine (didodecanoyl, n-C12:0) [cytosol] -> ADP(3-) [cytosol] + hydron [cytosol] + Phosphatidylethanolamine (didodecanoyl, n-C12:0) [periplasm] + phosphate [cytosol]. Phosphatidylethanolamine transport via ABC system (n-C12:0, periplasm), encoded by OEPKEBMM_02801.
- Periplasmic protein disulfide isomerase I (reduced) [periplasm] + ubiquinone-8 [cytosol] -> Periplasmic protein disulfide isomerase I (oxidized) [periplasm] + ubiquinol-8 [cytosol]. DsbA protein reoxidation reaction (aerobic), encoded by OEPKEBMM_02543 and OEPKEBMM_04301.
- Protein disulfide isomerase II (oxidized) [periplasm] + Fused thiol:disulfide interchange protein (reduced) [cytosol] -> Protein disulfide isomerase II (reduced) [periplasm] + Fused thiol:disulfide interchange protein (oxidized) [cytosol]. Thiol:disulfide reductase (DsbC), encoded by OEPKEBMM_00824 and OEPKEBMM_04004.
- 2-Acyl-sn-glycero-3-phosphoethanolamine (n-C18:1) [periplasm] -> 2-Acyl-sn-glycero-3-phosphoethanolamine (n-C18:1) [cytosol]. 2-Acyl-sn-glycero-3-phosphoethanolamine (n-C18:1) transporter via facilitated diffusion (periplasm), encoded by OEPKEBMM_00871.
- 2-tetradecanoyl-sn-glycerol 3-phosphate [periplasm] -> 2-tetradecanoyl-sn-glycerol 3-phosphate [cytosol]. 2-Acyl-sn-glycero-3-phosphatidate (n-C14:0) transporter via facilitated diffusion (periplasm), encoded by OEPKEBMM_00871.
- 2-hexadecanoyl-sn-glycerol 3-phosphate [periplasm] -> 2-hexadecanoyl-sn-glycerol 3-phosphate [cytosol]. 2-Acyl-sn-glycero-3-phosphatidate (n-C16:0) transporter via facilitated diffusion (periplasm), encoded by OEPKEBMM_00871.
- 2-octadecanoyl-sn-glycerol 3-phosphate [periplasm] -> 2-octadecanoyl-sn-glycerol 3-phosphate [cytosol]. 2-Acyl-sn-glycero-3-phosphatidate (n-C18:0) transporter via facilitated diffusion (periplasm), encoded by OEPKEBMM_00871.
- 2-tetradec-7-enoyl-sn-glycerol 3-phosphate [periplasm] -> 2-tetradec-7-enoyl-sn-glycerol 3-phosphate [cytosol]. 2-Acyl-sn-glycero-3-phosphatidate (n-C14:1) transporter via facilitated diffusion (periplasm), encoded by OEPKEBMM_00871.
- ATP(4-) [cytosol] + H2O [cytosol] + Phosphatidylethanolamine (dioctadec-11-enoyl, n-C18:1) [cytosol] -> ADP(3-) [cytosol] + hydron [cytosol] + Phosphatidylethanolamine (dioctadec-11-enoyl, n-C18:1) [periplasm] + phosphate [cytosol]. Phosphatidylethanolamine transport via ABC system (n-C18:1, periplasm), encoded by OEPKEBMM_02801.
- Fused thiol:disulfide interchange protein (reduced) [cytosol] + Periplasmic disulfide isomerase/thiol-disulphide oxidase (oxidized) [periplasm] -> Fused thiol:disulfide interchange protein (oxidized) [cytosol] + Periplasmic disulfide isomerase/thiol-disulphide oxidase (reduced) [periplasm]. Thiol:disulfide reductase (DsbG), encoded by OEPKEBMM_03152 and OEPKEBMM_04004.
- 4-Amino-4-deoxy-L-arabinose modified core oligosaccharide lipid A [periplasm] + ATP(4-) [cytosol] + H2O [cytosol] -> 4-Amino-4-deoxy-L-arabinose modified core oligosaccharide lipid A [extracellular space] + ADP(3-) [cytosol] + hydron [cytosol] + phosphate [cytosol]. Arabinose modified core oligosaccharide lipid A transport via ABC system (periplasm to extracellular), encoded by OEPKEBMM_03876 and OEPKEBMM_03877 and OEPKEBMM_00542 and OEPKEBMM_00540 and OEPKEBMM_00541 and OEPKEBMM_03708 and OEPKEBMM_03116.
- ATP(4-) [cytosol] + (enterobacterial common antigen)x4 core oligosaccharide lipid A [periplasm] + H2O [cytosol] -> ADP(3-) [cytosol] + (enterobacterial common antigen)x4 core oligosaccharide lipid A [extracellular space] + hydron [cytosol] + phosphate [cytosol]. Enterobacterial common antigen (x4) core oligosaccharide lipid A transport via ABC system (periplasm to extracellular), encoded by OEPKEBMM_03876 and OEPKEBMM_03877 and OEPKEBMM_00542 and OEPKEBMM_00540 and OEPKEBMM_00541 and OEPKEBMM_03708 and OEPKEBMM_03116.
- ATP(4-) [cytosol] + Core oligosaccharide lipid A diphosphate [periplasm] + H2O [cytosol] -> ADP(3-) [cytosol] + Core oligosaccharide lipid A diphosphate [extracellular space] + hydron [cytosol] + phosphate [cytosol]. Core oligosaccharide lipid A diphosphate transport via ABC system (periplasm to extracellular), encoded by OEPKEBMM_03876 and OEPKEBMM_03877 and OEPKEBMM_00542 and OEPKEBMM_00540 and OEPKEBMM_00541 and OEPKEBMM_03708 and OEPKEBMM_03116.
- ATP(4-) [cytosol] + 2-3-dihydroxybenzoylserine trimer-Fe-III [periplasm] + H2O [cytosol] -> ADP(3-) [cytosol] + 2-3-dihydroxybenzoylserine trimer-Fe-III [cytosol] + hydron [cytosol] + phosphate [cytosol]. 23dhbsz3 Fe III transport via ABC system periplasm, encoded by OEPKEBMM_03169 and OEPKEBMM_03168 and OEPKEBMM_03167 and OEPKEBMM_03165.
- FAD [cytosol] -> FAD [periplasm]. FAD transporter, periplasm, encoded by OEPKEBMM_01691.
- Poly-?-1,6-N-acetyl-D-glucosamine [cytosol] -> Poly-?-1,6-N-acetyl-D-glucosamine [periplasm]. Transport of poly-?-1,6-N-acetyl-D-glucosamine (poly-?-1,6-N-acetyl-D-glucosamine synthase), encoded by OEPKEBMM_02693 and OEPKEBMM_02692.
- FAD [periplasm] <-> FAD [extracellular space]. FAD transport, outer membrane, encoded by OEPKEBMM_03523 or OEPKEBMM_01445 or OEPKEBMM_02371 or OEPKEBMM_02786.
- 1-O-methyl-Beta-D-glucuronate [extracellular space] <-> 1-O-methyl-Beta-D-glucuronate [periplasm]. 1-O-methyl-Beta-D-glucuronate via diffusion (extracellular), encoded by OEPKEBMM_02371 or OEPKEBMM_03523 or OEPKEBMM_01445 or OEPKEBMM_02786.
- FMN [cytosol] -> FMN [periplasm]. FMN transporter, periplasm, encoded by OEPKEBMM_01691.
- FMN [periplasm] <-> FMN [extracellular space]. FMN transport, outer membrane, encoded by OEPKEBMM_02786 or OEPKEBMM_03523 or OEPKEBMM_01445 or OEPKEBMM_02371.
- manganese(2+) [cytosol] -> manganese(2+) [periplasm]. manganese transport in via permease (no H+), encoded by OEPKEBMM_01884.
- ATP(4-) [cytosol] + H2O [cytosol] + (O16 antigen)x4 core oligosaccharide lipid A [periplasm] -> ADP(3-) [cytosol] + hydron [cytosol] + (O16 antigen)x4 core oligosaccharide lipid A [extracellular space] + phosphate [cytosol]. O16 antigen (x4) core oligosaccharide lipid A transport via ABC system (periplasm to extracellular), encoded by OEPKEBMM_03876 and OEPKEBMM_03877 and OEPKEBMM_00542 and OEPKEBMM_00540 and OEPKEBMM_00541 and OEPKEBMM_03708 and OEPKEBMM_03116.
- ATP(4-) [cytosol] + Phosphoethanolamine KDO(2)-lipid (A) [periplasm] + H2O [cytosol] -> ADP(3-) [cytosol] + Phosphoethanolamine KDO(2)-lipid (A) [extracellular space] + hydron [cytosol] + phosphate [cytosol]. Phosphoethanolamine lipid A transport via ABC system (periplasm to extracellular), encoded by OEPKEBMM_03876 and OEPKEBMM_03877 and OEPKEBMM_00542 and OEPKEBMM_00540 and OEPKEBMM_00541 and OEPKEBMM_03708 and OEPKEBMM_03116.
- O16 antigen undecaprenyl diphosphate [cytosol] -> O16 antigen undecaprenyl diphosphate [periplasm]. O16 antigen (flippase, cytoplasm to periplasm), encoded by GAP.
- 1' Phosphoethanolamin lipidIVa [periplasm] -> Periplasmic lipid A binding protein [periplasm] + 1' Phosphoethanolamin lipidIVa [extracellular space]. Phosphoethanolamine lipid IVa transport via vector periplasm to extracellular, encoded by OEPKEBMM_02338.

Subsystem: Transport